Cardiolipin Biosynthesis CL(i-13:0/i-15:0/a-13:0/i-21:0) (SMP0057895, PW058820)

Organism: Homo sapiens
Category: Disease

Reactions
1. NADH + Dihydroxyacetone phosphate + Hydrogen Ion => NAD + Glycerol 3-phosphate; catalysed by Glycerol-3-phosphate dehydrogenase [NAD(+)], cytoplasmic (GPD1)
2. Isotridecanoyl-CoA + Glycerol 3-phosphate => Coenzyme A + LPA(i-13:0/0:0); catalysed by Glycerol-3-phosphate acyltransferase 1, mitochondrial (GPAM)
3. LPA(i-13:0/0:0) + Isopentadecanoyl-CoA => Coenzyme A + PA(i-13:0/i-15:0); catalysed by 1-acyl-sn-glycerol-3-phosphate acyltransferase epsilon (AGPAT5)
4. PA(i-13:0/i-15:0) + Cytidine triphosphate => CDP-DG(i-13:0/i-15:0) + Pyrophosphate; catalysed by Phosphatidate cytidylyltransferase 2 (CDS2); EC 2.7.7.41
5. CDP-DG(i-13:0/i-15:0) + Glycerol 3-phosphate => Cytidine monophosphate + PGP(i-13:0/i-15:0); catalysed by CDP-diacylglycerol--glycerol-3-phosphate 3-phosphatidyltransferase, mitochondrial (PGS1); EC 2.7.8.5
6. Water + PGP(i-13:0/i-15:0) => PG(i-13:0/i-15:0) + Phosphate; catalysed by Phosphatidylglycerophosphatase and protein-tyrosine phosphatase 1 (PTPMT1)
7. PG(i-13:0/i-15:0) + CDP-DG(a-13:0/i-21:0) => CL(i-13:0/i-15:0/a-13:0/i-21:0) + Cytidine monophosphate; catalysed by Cardiolipin synthase (CRLS1)

Linked pathways
Glycolysis via Dihydroxyacetone phosphate

Proteins
Phosphatidate cytidylyltransferase 2 (CDS2, O95674); Cardiolipin synthase (CRLS1, Q9UJA2); CDP-diacylglycerol--glycerol-3-phosphate 3-phosphatidyltransferase, mitochondrial (PGS1, Q32NB8); Glycerol-3-phosphate acyltransferase 1, mitochondrial (GPAM, Q9HCL2); Glycerol-3-phosphate dehydrogenase [NAD(+)], cytoplasmic (GPD1, P21695); Phosphatidylglycerophosphatase and protein-tyrosine phosphatase 1 (PTPMT1, Q8WUK0); 1-acyl-sn-glycerol-3-phosphate acyltransferase epsilon (AGPAT5, Q9NUQ2)

Metabolites
CDP-DG(a-13:0/i-21:0); CDP-DG(i-13:0/i-15:0); CL(i-13:0/i-15:0/a-13:0/i-21:0); Coenzyme A; Cytidine monophosphate; Cytidine triphosphate; Dihydroxyacetone phosphate; Glycerol 3-phosphate; Hydrogen Ion; Isopentadecanoyl-CoA; Isotridecanoyl-CoA; LPA(i-13:0/0:0); NAD; NADH; PA(i-13:0/i-15:0); PG(i-13:0/i-15:0); PGP(i-13:0/i-15:0); Phosphate; Pyrophosphate; Water

Description
Cardiolipin (CL) is an important component of the inner mitochondrial membrane where it constitutes about 20% of the total lipid composition. It is essential for the optimal function of numerous enzymes that are involved in mitochondrial energy metabolism. (Wikipedia) Cardiolipin biosynthesis occurs mainly in the mitochondria, but there also exists an alternative synthesis route for CDP-diacylglycerol that takes place in the endoplasmic reticulum. This second route may supplement this pathway. All membrane-localized enzymes are coloured dark green in the image. First, dihydroxyacetone phosphate (or glycerone phosphate) from glycolysis is used by the cytosolic enzyme glycerol-3-phosphate dehydrogenase [NAD(+)] to synthesize sn-glycerol 3-phosphate. Second, the mitochondrial outer membrane enzyme glycerol-3-phosphate acyltransferase esterifies an acyl-group to the sn-1 position of sn-glycerol 3-phosphate to form 1-acyl-sn-glycerol 3-phosphate (lysophosphatidic acid or LPA). Third, the enzyme 1-acyl-sn-glycerol-3-phosphate acyltransferase converts LPA into phosphatidic acid (PA or 1,2-diacyl-sn-glycerol 3-phosphate) by esterifying an acyl-group to the sn-2 position of the glycerol backbone. PA is then transferred to the inner mitochondrial membrane to continue cardiolipin synthesis. Fourth, magnesium-dependent phosphatidate cytidylyltransferase catalyzes the conversion of PA into CDP-diacylglycerol. Fifth, CDP-diacylglycerol--glycerol-3-phosphate 3-phosphatidyltransferase synthesizes phosphatidylglycerophosphate (PGP). Sixth, phosphatidylglycerophosphatase and protein-tyrosine phosphatase dephosphorylates PGP to form phosphatidylglycerol (PG). Last, cardiolipin synthase catalyzes the synthesis of cardiolipin by transferring a phosphatidyl group from a second CDP-diacylglycerol to PG. It requires a divalent metal cation cofactor. Newly synthesized cardiolipins undergo remodeling, a process carried out by the enzyme tafazzin. A mutated tafazzin gene disrupts this post-synthetic remodeling and causes Barth syndrome (BTHS), an X-linked human disease (PMID: 16973164). BTHS patients seem to lack acyl specificity and consequently, many potential cardiolipin species can exist (PMID: 16226238).

References
PMID 16678169, PMID 21173190, PMID 22409430, PMID 18238778, PMID 16460752, PMID 24549054, PMID 7772607, PMID 14702039, PMID 17974005